Porphyrin and chlorophyll metabolism in Enterococcus faecalis
Subsystem of 657310.3 (emmamglass/Bacterial_Pathogens_GENRE_Database), a genome-scale metabolic model of Enterococcus faecalis. It holds 21 reactions and 21 genes.
The model file names no subsystems; reactions are grouped by the subsystem or pathway that their identifiers have in BiGG, VMH, KEGG or MetaCyc, so a group may be only a fragment of its pathway.
Identifiers like kal:KALB_1452 are KEGG genes, often of other species, which seem to stand in for this genome's matching genes.

1. Anaerobic Cobalt Chelatase, EC 4.99.1.3
   Co2+ + Sirohydrochlorin <-> Cobalt-precorrin 2 + 2 H+  (cytosol)
   Genes: kal:KALB_1452

2. rxn11665
   Mg-Protoporphyrin IX 13-monomethyl ester + H2O + A <-> 13(1)-Hydroxy-Mg-protoporphyrin IX 13-monomethyl ester + AH2  (cytosol)
   Genes: sgr:SGR_573 or cyj:Cyan7822_3999

3. rxn11666
   13(1)-Hydroxy-Mg-protoporphyrin IX 13-monomethyl ester + A <-> 13(1)-Oxo-Mg-protoporphyrin IX 13-monomethyl ester + AH2  (cytosol)
   Genes: sgr:SGR_573 or cyj:Cyan7822_3999

4. rxn11667
   13(1)-Oxo-Mg-protoporphyrin IX 13-monomethyl ester + A <-> Divinylprotochlorophyllide + AH2  (cytosol)
   Genes: sgr:SGR_573 or cyj:Cyan7822_3999

5. FCLT, EC 4.99.1.1
   Protoporphyrin + Fe2+ <-> Heme + 2 H+  (cytosol)
   Genes: efa:EF1989

6. ATP:cobinamide Cobeta-adenosyltransferase, EC 2.5.1.17
   Cobinamide + ATP <-> Triphosphate + Adenosyl cobinamide  (cytosol)
   Genes: emu:EMQU_2228 or ene:ENT_10380

7. ATP:cob(I)yrinic acid-a,c-diamide Cobeta-adenosyltransferase, EC 2.5.1.17
   Cob(I)yrinate diamide + ATP <-> Adenosyl cobyrinate diamide + Triphosphate  (cytosol)
   Genes: emu:EMQU_2228 or ene:ENT_10380

8. Atp:Cob(I)Alamin Co-Beta-Adenosyltransferase, EC 2.5.1.17
   Cbl + ATP <-> Calomide + Triphosphate  (cytosol)
   Genes: emu:EMQU_2228 or ene:ENT_10380

9. adenosylcobyric acid synthase (glutamine-hydrolysing), EC 6.3.5.10
   4 H2O + 4 ATP + 4 L-Glutamine + Adenosyl cobyrinate diamide <-> Adenosylcobyric acid + 4 ADP + 4 Phosphate + 4 L-Glutamate + 4 H+  (cytosol)
   Genes: lin:cbiP

10. Glutamate--Trna Ligase, EC 6.1.1.17, 6.1.1.24
   tRNA-Glu + ATP + L-Glutamate <-> L-Glutamyl-tRNA-Glu + PPi + AMP + H+  (cytosol)
   Genes: efi:OG1RF_10042

11. rxn04413, EC 2.7.1.156
   GTP + Adenosyl cobinamide <-> Adenosyl cobinamide phosphate + GDP + H+  (cytosol)
   Genes: rpy:Y013_10255

12. Adenosyl cobinamide phosphate guanyltransferase, EC 2.7.7.62
   GTP + Adenosyl cobinamide phosphate <-> Adenosylcobinamide-GDP + PPi  (cytosol)
   Genes: rpy:Y013_10255

13. Adenosyl cobinamide kinase, EC 2.7.1.156
   Adenosyl cobinamide + ATP <-> Adenosyl cobinamide phosphate + ADP + H+  (cytosol)
   Genes: rpy:Y013_10255

14. S-Adenosyl-L-Methionine:Cobalt-Precorrin-5B (C1)-Methyltransferase, EC 2.1.1.195
   Cobalt-precorrin 5B + S-Adenosyl-L-methionine <-> Cobalt-precorrin 6 + S-Adenosyl-homocysteine + H+  (cytosol)
   Genes: pth:PTH_0951 or fpa:FPR_29210 or fpr:FP2_02770 or fpra:CG447_11805

15. rxn07588, EC 2.1.1.-, 2.1.1.132
   S-Adenosyl-L-methionine + Cobalt-precorrin 6B <-> Cobalt-precorrin 7 + S-Adenosyl-homocysteine + H+  (cytosol)
   Genes: mmad:MMJJ_16240

16. Uroporphyrinogen Methyltransferase, EC 2.1.1.107
   2 S-Adenosyl-L-methionine + UroporphyrinogenIII <-> Precorrin 2 + 2 S-Adenosyl-homocysteine + H+  (cytosol)
   Genes: tvu:AB849_013105

17. Ferroxidase, Iron Ii:Oxygen Oxidoreductase, EC 1.16.3.1
   O2 + 4 H+ + 4 Fe2+ <-> 4 fe3 + 2 H2O  (cytosol)
   Genes: avn:Avin_10050

18. alpha-ribazole 5-phosphate phosphatase, EC 3.1.3.73
   alpha-Ribazole 5'-phosphate + H2O -> alpha-Ribazole + Phosphate  (cytosol)
   Genes: kal:KALB_1056 or thep:DYI95_010310

19. Coproporphyrinogen-Iii:S-Adenosyl-L-Methionine Oxidoreductase(Decarboxylating), EC 1.3.98.3, 1.3.99.22
   CoproporphyrinogenIII + 2 S-Adenosyl-L-methionine <-> ProtoporphyrinogenIX + 2 5'-Deoxyadenosine + 2 CO2 + 2 L-Methionine  (cytosol)
   Genes: csr:Cspa_c34350 or bwh:A9C19_05950

20. Bilirubin:oxygen oxidoreductase, EC 1.3.3.5
   2 Bilirubin + O2 -> 2 Biliverdin + 2 H2O  (cytosol)
   Genes: pue:FV140_01735

21. Hydroxymethylbilane hydro-lyase(cyclizing), EC 4.2.1.75
   Hydroxymethylbilane <-> UroporphyrinogenIII + H2O  (cytosol)
   Genes: tvu:AB849_013105